Butanoate metabolism in Shewanella violacea (strain JCM 10179 / CIP 106290 / LMG 19151 / DSS12)
Subsystem of Path2Models BMID000000140557, a genome-scale metabolic model of Shewanella violacea (strain JCM 10179 / CIP 106290 / LMG 19151 / DSS12). It holds 26 reactions and 41 genes.
The model assigns no subsystems; reactions are grouped by the KEGG pathway of their KEGG reaction, so a group may be only a fragment of its pathway. Arrows are two-way because the pipeline did not curate directions.

reaction | equation | compartment | EC | gene rule | PMID
MNXR3946_i: succinyl-CoA:acetoacetate CoA-transferase | acetoacetate + succinyl-CoA(5-) ⇌ acetoacetyl-CoA(4-) + succinate(2-) | intracellular | 2.8.3.5 | SVI_1274 or SVI_1275 | -
MNXR2899_i: (S)-3-Hydroxybutanoyl-CoA:NAD+ oxidoreductase | H(+) + NADH(2-) + acetoacetyl-CoA(4-) ⇌ (S)-3-hydroxybutanoyl-CoA(4-) + NAD(+) | intracellular | 1.1.1.157, 1.1.1.211, 1.1.1.35 | SVI_0052 or SVI_2905 | -
MNXR1863_i: (S)-3-Hydroxybutanoyl-CoA hydro-lyase | H2O + crotonoyl-CoA(4-) ⇌ (S)-3-hydroxybutanoyl-CoA(4-) | intracellular | 4.2.1.-, 4.2.1.116, 4.2.1.17, 4.2.1.55 | SVI_0052 or SVI_2905 or MetaCyc_GCRO_79_MONOMER or MetaCyc_GCRO_359_MONOMER or MetaCyc_GCRO_467_MONOMER or MetaCyc_GCRO_1312_MONOMER or MetaCyc_GCRO_3204_MONOMER or MetaCyc_GCRO_3205_MONOMER | -
MNXR6494_i: (S)-3-Hydroxybutanoyl-CoA 3-epimerase | (R)-3-hydroxybutanoyl-CoA(4-) ⇌ (S)-3-hydroxybutanoyl-CoA(4-) | intracellular | 5.1.2.3 | SVI_0052 or SVI_2905 | -
MNXR5688_i: (S)-3-Hydroxybutanoyl-CoA:NADP+ oxidoreductase | H(+) + acetoacetyl-CoA(4-) + NADPH ⇌ (S)-3-hydroxybutanoyl-CoA(4-) + NADP(+) | intracellular | 1.1.1.157, 1.1.1.35 | SVI_0052 or SVI_2905 | -
MNXR4910_i: Succinate-semialdehyde:NADP+ oxidoreductase | 2 H(+) + succinate(2-) + NADPH ⇌ 4-oxobutanoate + H2O + NADP(+) | intracellular | 1.2.1.16, 1.2.1.79 | SVI_1676 or SVI_3642 or MetaCyc_GCRO_3779_MONOMER | -
MNXR5472_i: R03545 | H(+) + butanal + NADPH ⇌ butan-1-ol + NADP(+) | intracellular | 1.1.1.- | - | -
MNXR15352_i: R03544 | H(+) + NADH(2-) + butanal ⇌ butan-1-ol + NAD(+) | intracellular | 1.1.1.- | - | -
MNXR4909_i: Succinate-semialdehyde:NAD+ oxidoreductase | 2 H(+) + NADH(2-) + succinate(2-) ⇌ 4-oxobutanoate + H2O + NAD(+) | intracellular | 1.2.1.16, 1.2.1.24 | SVI_1676 or SVI_3642 | -
MNXR5687_i: butanal:NAD+ oxidoreductase (CoA-acylating) | H(+) + NADH(2-) + butanoyl-CoA ⇌ butanal + CoA + NAD(+) | intracellular | 1.2.1.10, 1.2.1.57 | SVI_2024 | -
MNXR6304_i: butanal:NADP+ oxidoreductase (CoA-acylating) | H(+) + butanoyl-CoA + NADPH ⇌ butanal + CoA + NADP(+) | intracellular | 1.2.1.10, 1.2.1.57 | - | -
MNXR410_i: Butanoyl-CoA:(acceptor) 2,3-oxidoreductase | H(+) + NADH(2-) + crotonoyl-CoA(4-) ⇌ butanoyl-CoA + NAD(+) | intracellular | 1.3.1.44, 1.3.8.1, 1.3.99.2 | SVI_2381 | -
MNXR54960_i: Butanoyl-CoA:oxygen 2-oxidoreductase | H(+) + crotonoyl-CoA(4-) + FADH2 ⇌ H(+) + butanoyl-CoA + FAD | intracellular | 1.3.3.6, 1.3.8.1, 1.3.8.7, 1.3.99.-, 1.3.99.2, 1.3.99.3 | SVI_2381 | -
MNXR980_i: Butanoyl-CoA:acetate CoA-transferase | acetyl-CoA(4-) + butyrate ⇌ butanoyl-CoA + acetate | intracellular | 2.8.3.8 | MetaCyc_GCRO_1306_MONOMER | -
MNXR16028_i: acetyl-CoA: 4-hydroxybutanoate CoA transferase | acetyl-CoA(4-) + 4-hydroxybutyrate ⇌ 4-hydroxybutyryl-CoA(4-) + acetate | intracellular | 2.8.3.- | MetaCyc_GCRO_3238_MONOMER | -
MNXR30569_i: 4-aminobutanoate:2-oxoglutarate aminotransferase | 4-oxobutanoate + L-glutamate ⇌ 4-aminobutanoate + 2-oxoglutarate | intracellular | 2.6.1.19 | MetaCyc_GCRO_510_MONOMER | -
MNXR31600_i: L-glutamate 1-carboxy-lyase (4-aminobutanoate-forming) | H(+) + L-glutamate ⇌ CO(2) + 4-aminobutanoate | intracellular | 4.1.1.15, 4.1.1.19 | SVI_3021 or MetaCyc_GCRO_3126_MONOMER | -
MNXR392_i: pyruvate:pyruvate acetaldehydetransferase (decarboxylating) | H(+) + 2 pyruvate ⇌ CO(2) + 2-acetyllactate | intracellular | 2.2.1.6, 4.1.3.18 | SVI_2593 or SVI_2594 or SVI_3867 or SVI_3868 or MetaCyc_GCRO_2695_MONOMER or MetaCyc_GCRO_2696_MONOMER or MetaCyc_GCRO_4009_MONOMER or MetaCyc_GCRO_4010_MONOMER | -
MNXR56605_i: pyruvate:ferredoxin 2-oxidoreductase (CoA-acetylating) | H(+) + CO(2) + reduced ferredoxin + acetyl-CoA(4-) ⇌ CoA + oxidized ferredoxin + pyruvate | intracellular | 1.2.7.-, 1.2.7.1 | SVI_0264 or SVI_0265 or SVI_0266 or SVI_1625 | -
MNXR4175_i: Acetyl-CoA:formate C-acetyltransferase | CoA + pyruvate ⇌ acetyl-CoA(4-) + formate | intracellular | 1.97.1.4, 2.3.1.54 | SVI_1625 or SVI_0264 or SVI_0265 or SVI_0266 or MetaCyc_GCRO_1675_MONOMER | -
MNXR341_i: Acetyl-CoA:acetyl-CoA C-acetyltransferase | CoA + acetoacetyl-CoA(4-) ⇌ 2 acetyl-CoA(4-) | intracellular | 2.3.1.16, 2.3.1.9 | SVI_3103 | -
MNXR2984_i: (S)-3-hydroxy-3-methylglutaryl-CoA acetoacetate-lyase (acetyl-CoA-forming) | acetoacetate + acetyl-CoA(4-) ⇌ (3S)-3-hydroxy-3-methylglutaryl-CoA(5-) | intracellular | 4.1.3.4 | SVI_1276 or MetaCyc_GCRO_1307_MONOMER | -
MNXR8533_i: Glutaconyl-1-CoA carboxy-lyase | H(+) + trans-glutaconyl-CoA ⇌ CO(2) + crotonoyl-CoA(4-) | intracellular | 1.3.8.6, 4.1.1.70 | MetaCyc_GCRO_838_MONOMER | -
MNXR154_i: (3R)-3-Hydroxybutanoyl-CoA hydro-lyase | H2O + crotonoyl-CoA(4-) ⇌ (R)-3-hydroxybutanoyl-CoA(4-) | intracellular | 1.1.1.36, 4.2.1.55 | - | -
MNXR35686_i: Succinate:ubiquinone oxidoreductase | succinate(2-) + Ubiquinone ⇌ Ubiquinol + fumarate(2-) | intracellular | 1.3.5.1 | SVI_2736 or SVI_2737 or SVI_2738 or SVI_2739 | -
MNXR3385_i: Maleate cis-trans-isomerase | fumarate(2-) ⇌ maleate(2-) | intracellular | 5.2.1.1 | - | -